# Inositol phosphate metabolism - Granulicella sp. 5B5
KEGG pathway grb00562
Organism: Granulicella sp. 5B5 (Prokaryotes > Bacteria > Acidobacteriota > Granulicella)
Derived from the reference map by orthology, which does not show that the pathway is active here.
Only part of this genome's gene assignments is listed here.
Class: Metabolism > Carbohydrate metabolism

Reactions
1D-myo-Inositol 3-phosphate => myo-Inositol. 1D-myo-Inositol 3-phosphate + H2O <=> myo-Inositol + Orthophosphate (R01187, EC 3.1.3.25). Catalysed by myo-inositol-1(or 4)-monophosphatase: GOB94_13475.
1-Phosphatidyl-D-myo-inositol => Inositol 1-phosphate. 1-Phosphatidyl-D-myo-inositol + H2O <=> Inositol 1-phosphate + 1,2-Diacyl-sn-glycerol (R03332, EC 3.1.4.3). Catalysed by phospholipase C: GOB94_08115.
Inositol 1-phosphate => myo-Inositol. Inositol 1-phosphate + H2O <=> myo-Inositol + Orthophosphate (R01185, EC 3.1.3.25). Catalysed by myo-inositol-1(or 4)-monophosphatase: GOB94_13475.
Glycerone phosphate => D-Glyceraldehyde 3-phosphate. D-Glyceraldehyde 3-phosphate <=> Glycerone phosphate (R01015, EC 5.3.1.1). Catalysed by triosephosphate isomerase (TIM): GOB94_02225.
myo-Inositol => D-Glucuronate. myo-Inositol + Oxygen <=> D-Glucuronate + H2O (R01184, EC 1.13.99.1). Catalysed by inositol oxygenase: GOB94_09515.
myo-Inositol 4-phosphate => myo-Inositol. myo-Inositol 4-phosphate + H2O <=> myo-Inositol + Orthophosphate (R01186, EC 3.1.3.25). Catalysed by myo-inositol-1(or 4)-monophosphatase: GOB94_13475.
D-Glucose 6-phosphate <=> 1D-myo-Inositol 3-phosphate (R07324, EC 5.5.1.4). Catalysed by myo-inositol-1-phosphate synthase: GOB94_15635.
